Fatty acid elongation in Starkeya novella (strain ATCC 8093 / DSM 506 / CCM 1077 / IAM 12100 / NBRC 12443 / NCIB 9113)
Subsystem of Path2Models BMID000000140370, a genome-scale metabolic model of Starkeya novella (strain ATCC 8093 / DSM 506 / CCM 1077 / IAM 12100 / NBRC 12443 / NCIB 9113). It holds 8 reactions and 11 genes.
The model assigns no subsystems; reactions are grouped by the KEGG pathway of their KEGG reaction, so a group may be only a fragment of its pathway. Arrows are two-way because the pipeline did not curate directions.

1. butanoyl-CoA:acetyl-CoA C-butanoyltransferase (MNXR343_i), EC 2.3.1.155, 2.3.1.16, 2.3.1.9
   CoA + 3-oxohexanoyl-CoA ⇌ acetyl-CoA(4-) + butanoyl-CoA  (intracellular)
   Genes: Snov_0482 or Snov_2737
   KEGG R01177

2. (S)-Hydroxyhexanoyl-CoA hydro-lyase (MNXR1866_i), EC 4.2.1.-, 4.2.1.17, 4.2.1.74
   H2O + trans-hex-2-enoyl-CoA ⇌ (S)-3-hydroxyhexanoyl-CoA  (intracellular)
   Genes: Snov_0580
   KEGG R04749

3. (S)-Hydroxyoctanoyl-CoA hydro-lyase (MNXR1867_i), EC 4.2.1.17, 4.2.1.74
   H2O + trans-oct-2-enoyl-CoA ⇌ (S)-3-hydroxyoctanoyl-CoA  (intracellular)
   Genes: Snov_0580
   KEGG R04746

4. (S)-Hydroxydecanoyl-CoA hydro-lyase (MNXR1868_i), EC 4.2.1.17, 4.2.1.74
   H2O + trans-dec-2-enoyl-CoA ⇌ (S)-3-hydroxydecanoyl-CoA  (intracellular)
   Genes: Snov_0580 or MetaCyc_GCS4_588_MONOMER or MetaCyc_GCS4_974_MONOMER or MetaCyc_GCS4_1667_MONOMER or MetaCyc_GCS4_2569_MONOMER or MetaCyc_GCS4_3691_MONOMER or MetaCyc_GCS4_4144_MONOMER
   KEGG R04744

5. (S)-3-Hydroxydodecanoyl-CoA hydro-lyase (MNXR1869_i), EC 4.2.1.17, 4.2.1.74
   H2O + trans-dodec-2-enoyl-CoA(4-) ⇌ (S)-3-hydroxylauroyl-CoA  (intracellular)
   Genes: Snov_0580
   KEGG R04170

6. (S)-3-Hydroxytetradecanoyl-CoA hydro-lyase (MNXR1870_i), EC 4.2.1.17, 4.2.1.74
   H2O + trans-tetradec-2-enoyl-CoA ⇌ (S)-3-hydroxytetradecanoyl-CoA  (intracellular)
   Genes: Snov_0580
   KEGG R04740

7. (S)-3-Hydroxyhexadecanoyl-CoA hydro-lyase (MNXR1871_i), EC 4.2.1.17, 4.2.1.74
   H2O + (E)-hexadec-2-enoyl-CoA ⇌ (S)-3-hydroxypalmitoyl-CoA  (intracellular)
   Genes: Snov_0580
   KEGG R04738

8. Palmitoyl-CoA hydrolase (MNXR1988_i), EC 3.1.2.2, 3.1.2.22
   H2O + palmitoyl-CoA ⇌ H(+) + palmitate + CoA  (intracellular)
   Genes: Snov_3417 or Snov_3361
   KEGG R01274

Genes: Snov_0482, Snov_2737, Snov_0580, MetaCyc_GCS4_588_MONOMER, MetaCyc_GCS4_974_MONOMER, MetaCyc_GCS4_1667_MONOMER, MetaCyc_GCS4_2569_MONOMER, MetaCyc_GCS4_3691_MONOMER, MetaCyc_GCS4_4144_MONOMER, Snov_3417, Snov_3361